NAD(P)/NADPH interconversion in an organism or community that the file does not name
Subsystem of filtered-Reactions.tbl (DriesClose/Validation-PaRMMoSaHN), a genome-scale metabolic model of an organism or community that the file does not name. It holds 7 reactions and 1 gene.

reaction | equation | compartment | EC | gene rule | PMID
ATP:NAD+ 2'-phosphotransferase | ATP + NAD => H+ + ADP + NADP | cytosol | 2.7.1.23 | KMAKEL_15605 | -
ATP:NADH 2'-phosphotransferase | ATP + NADH => H+ + ADP + NADPH | cytosol | 2.7.1.86, 2.7.1.96 | KMAKEL_15605 | -
NAD kinase (GTP) | NAD + GTP => H+ + NADP + GDP | cytosol | 2.7.1.23 | KMAKEL_15605 | -
NAD kinase (dATP) | NAD + dATP => H+ + NADP + dADP | cytosol | 2.7.1.23 | KMAKEL_15605 | -
NAD kinase (dGTP) | NAD + dGTP => H+ + NADP + dGDP | cytosol | 2.7.1.23 | KMAKEL_15605 | -
NAD kinase (dCTP) | NAD + dCTP => H+ + NADP + dCDP | cytosol | 2.7.1.23 | KMAKEL_15605 | -
NAD kinase (dTTP) | NAD + TTP => H+ + NADP + dTDP | cytosol | 2.7.1.23 | KMAKEL_15605 | -